AGORA2 Cutibacterium acnes TypeIA2 P acn31: Sulfur metabolism
Organism: Cutibacterium acnes TypeIA2 P acn31
6 reactions and 9 genes.

reaction | equation | compartment | EC | gene rule | PMID
ACOASL: S-Alkyl-L-cysteine S-oxide alkyl-sulfenate-lyase | S-Alkyl-L-cysteine S-oxide <-> 2-aminoacrylic acid + Alkyl sulfenate | cytosol | - | WP_002520374.1 | -
H2O2OR: thiol-containing-reductant:hydroperoxide oxidoreductase | 2 Aryl thiol + Hydroperoxide <-> H2O + alcohol + Oxidized thiol-containing reductant (R-S-S-R) | cytosol | - | WP_002524846.1 or WP_002515818.1 or WP_002514430.1 | -
MESAAOR: 2-mercaptoethanesulfonate,acetoacetate:NADP+ oxidoreductase | Acetoacetate + Coenzyme M + NADP+ <-> CO2 + NADPH + 2-(2-Oxopropylthio)ethanesulfonate | cytosol | - | WP_002515813.1 | -
MPTGPH: S-Methyl-3-phospho-1-thio-D-glycerate phosphohydrolase | H2O + S-Methyl-3-phospho-1-thio-D-glycerate <-> H+ + S-Methyl-1-thio-D-glycerate + phosphate | cytosol | - | TIA2EST36_RS11480 | -
TRDRr: Thioredoxin reductase (EC 1.8.1.9) | H+ + NADPH + Oxidized thioredoxin <-> NADP+ + Reduced thioredoxin | cytosol | 1.8.1.9 | TIA2EST36_RS11415 | -
TSULST: Thiosulfate thiol sulfurtransferase | 2 Reduced glutathione + thiosulfate(2-) <-> Oxidized glutathione + Hydrogen sulfide + Sulfite | cytosol | - | TIA2EST36_RS05530 or WP_002516976.1 | -

Genes: WP_002520374.1, WP_002524846.1, WP_002515818.1, WP_002514430.1, WP_002515813.1, TIA2EST36_RS11480, TIA2EST36_RS11415, TIA2EST36_RS05530, WP_002516976.1